Lysine biosynthesis in an organism or community that the file does not name
Subsystem of 1496.2546.PATRIC.KEGGprot.bhi (csbl/cdifficile_diet_interactions), a genome-scale metabolic model of an organism or community that the file does not name. It holds 12 reactions and 36 genes.
The model file names no subsystems; reactions are grouped by the subsystem or pathway that their identifiers have in BiGG, VMH, KEGG or MetaCyc, so a group may be only a fragment of its pathway.
Identifiers like lacy:A4V08_35160 are KEGG genes, often of other species, which seem to stand in for this genome's matching genes.

1. N-Succinyl-LL-2,6-diaminoheptanedioate amidohydrolase, EC 3.5.1.18
   N-Succinyl-L-2,6-diaminopimelate + H2O <=> Succinate + LL-2,6-Diaminopimelate  (cytosol)
   Genes: lacy:A4V08_35160 or tli:Tlie_0019 or bsj:UP17_02535 or cdc:CD196_0152 or plx:CW734_04390 or cdc:CD196_0307 or puf:UFO1_1051 or pub:SAR11_0462 or jeh:EJN90_09380 or cdc:CD196_1852

2. N6-Acetyl-LL-2,6-diaminoheptanedioate amidohydrolase, EC 3.5.1.47
   N-acetyl-LL-2,6-diaminopimelate + H2O <=> LL-2,6-Diaminopimelate + Acetate  (cytosol)
   Genes: mpz:Marpi_0578 or cdf:CD630_32210

3. DAPE, EC 5.1.1.7
   LL-2,6-Diaminopimelate <=> meso-2,6-Diaminopimelate  (cytosol)
   Genes: cdc:CD196_2430

4. Udp-N-Acetylmuramoyl-L-Alanyl-D-Glutamate:(L)-Meso-2,6-Diaminoheptanedioate Gamma-Ligase (Adp-Forming), EC 6.3.2.13
   meso-2,6-Diaminopimelate + UDP-N-acetylmuramoyl-L-alanyl-D-glutamate + ATP => UDP-N-acetylmuramoyl-L-alanyl-D-gamma-glutamyl-meso-2-6-diaminopimelate + ADP + Phosphate + H+  (cytosol)
   Genes: cdc:CD196_2505 or smur:BWP33_05770

5. UDP-N-acetylmuramoyl-L-alanyl-D-glutamyl-meso-2,6-diaminopimeloyl-D-alanyl-D-alanine synthetase, EC 6.3.2.10, 6.3.2.15
   Ala-Ala + ATP + UDP-N-acetylmuramoyl-L-alanyl-D-gamma-glutamyl-meso-2-6-diaminopimelate <=> UDP-N-acetylmuramoyl-L-alanyl-D-glutamyl-6-carboxy-L-lysyl-D-alanyl- D-alanine + ADP + Phosphate + H+  (cytosol)
   Genes: cdc:CD196_2496 or thu:AC731_011185 or dsf:UWK_01734 or halk:CUU95_12670

6. DAP-decarboxylase, EC 4.1.1.20
   H+ + meso-2,6-Diaminopimelate => L-Lysine + CO2  (cytosol)
   Genes: cdc:CD196_1728 or cdc:CD196_1917 or caer:CSV91_01285

7. 2-Aminoadipic Aminotransferase, EC 2.6.1.39
   L-2-Aminoadipate + 2-Oxoglutarate <=> 2-Oxoadipate + L-Glutamate  (cytosol)
   Genes: dai:Desaci_2415 or dgi:Desgi_0526 or cck:Ccar_08480 or aoe:Clos_1183 or roc:HF520_02675 or mas:Mahau_2250 or cdrk:B9W14_12950 or cdc:CD196_2268 or cdc:CD196_3478

8. N-Succinyl-L-2,6-Diaminoheptanedioate:2-Oxoglutarate Amino-Transferase, EC 2.6.1.17
   2-Oxoglutarate + N-Succinyl-L-2,6-diaminopimelate <=> L-Glutamate + N-Succinyl-L-2-amino-6-oxopimelate  (cytosol)
   Genes: cdc:CD196_1901

9. Succinyl-Coa:2,3,4,5-Tetrahydropyridine-2,6-Dicarboxylate N-Succinyltransferase, EC 2.3.1.117
   H2O + Succinyl-CoA + tetrahydrodipicolinate <=> N-Succinyl-L-2-amino-6-oxopimelate + CoA  (cytosol)
   Genes: cdc:CD196_3041

10. (S)-2,3,4,5-tetrahydropyridine-2,6-dicarboxylate:NAD(P)+ oxidoreductase, EC 1.3.1.26
   tetrahydrodipicolinate + NAD <=> Dihydrodipicolinate + NADH + H+  (cytosol)
   Genes: cdc:CD196_3040 or cdf:CD630_32290

11. (S)-2,3,4,5-tetrahydropyridine-2,6-dicarboxylate:NAD(P)+ oxidoreductase, EC 1.3.1.26
   NADP + tetrahydrodipicolinate <=> NADPH + H+ + Dihydrodipicolinate  (cytosol)
   Genes: cdc:CD196_3040 or cdf:CD630_32290

12. Homocitrate Synthase, EC 2.3.3.14, 4.1.3.21
   H2O + Acetyl-CoA + 2-Oxoglutarate => Homocitrate + CoA + H+  (cytosol)
   Genes: cdc:CD196_0781